AGORA2 Salmonella enterica subsp houtenae str ATCC BAA 1581: Beta-alanine metabolism
Organism: Salmonella enterica subsp houtenae str ATCC BAA 1581
8 reactions and 17 genes.

1. Aminobutyraldehyde Dehydrogenase, EC 1.2.1.-, 1.2.1.19, 1.2.1.3
   4-Aminobutanal + Water + Nicotinamide adenine dinucleotide → 4-Aminobutanoate + 2 proton + Nicotinamide adenine dinucleotide - reduced  (cytosol)
   Genes: (WP_001075650.1 or SEHO0A_RS21000 or WP_000183992.1 or WP_000153505.1 or WP_001286414.1) or (WP_001289141.1 or WP_001664665.1 or SEHO0A_RS22840)

2. 4-Aminobutyraldehyde:nad[c]+ oxidoreductase, EC 1.2.1.3
   4-Aminobutanal + Water + Nicotinamide adenine dinucleotide phosphate ⇌ 4-Aminobutanoate + 2 proton + Nicotinamide adenine dinucleotide phosphate - reduced  (cytosol)
   Genes: WP_000183992.1 or WP_001075650.1 or SEHO0A_RS21000 or WP_001286414.1 or WP_000153505.1

3. Aspartate 1-Decarboxylase, EC 4.1.1.11, 4.1.1.15
   L-aspartate + proton → beta-alanine + Carbon dioxide  (cytosol)
   Genes: 523831.5.174.peg

4. beta-Alanyl-N(pai)-methyl-L-histidine hydrolase
   Anserine + Water ⇌ 3-Methylhistidine + beta-alanine  (cytosol)
   Genes: WP_000444520.1

5. N-(D-1-carboxyethyl)-beta-alanine:NAD+ oxidoreductase(beta-alanine-forming)
   beta-Alanopine + Water + Nicotinamide adenine dinucleotide ⇌ beta-alanine + proton + Nicotinamide adenine dinucleotide - reduced + Pyruvate  (cytosol)
   Genes: WP_000624378.1 or SEHO0A_RS07360

6. N-Acetyl-beta-alanine amidohydrolase
   Water + N-Acetyl-beta-alanine ⇌ Acetate + beta-alanine  (cytosol)
   Genes: WP_000271196.1 or WP_000078355.1 or SEHO0A_RS09835

7. beta-Alanyl-CoA cmmonia-lyase
   beta-Alanyl-CoA ⇌ proton + Ammonium + acryloyl-CoA(4-)  (cytosol)
   Genes: WP_001240115.1 or SEHO0A_RS25455

8. Beta-Aminopropion Aldehyde:NAD+ Oxidoreductase
   beta-Aminopropion aldehyde + Water + Nicotinamide adenine dinucleotide → beta-alanine + 2 proton + Nicotinamide adenine dinucleotide - reduced  (cytosol)
   Genes: WP_000183992.1 or WP_001075650.1 or SEHO0A_RS21000 or WP_001286414.1 or WP_000153505.1

Genes: WP_001075650.1, SEHO0A_RS21000, WP_000183992.1, WP_000153505.1, WP_001286414.1, WP_001289141.1, WP_001664665.1, SEHO0A_RS22840, 523831.5.174.peg, WP_001240115.1, SEHO0A_RS25455, WP_000444520.1, WP_000624378.1, SEHO0A_RS07360, WP_000271196.1, WP_000078355.1, SEHO0A_RS09835